A KEGG organism pathway
Organism: Citrobacter sp. XT1-2-2 (Prokaryotes > Bacteria > Enterobacteria > Citrobacter)
Genes are placed on KEGG's reference pathway by orthology. The organism may not use every step.
Only part of this genome's gene assignments is listed here.

[Reactions]
* 1-Hydroxymethylnaphthalene => 1-Naphthaldehyde. 1-Hydroxymethylnaphthalene + NAD+ <=> 1-Naphthaldehyde + NADH + H+ (R06917, EC 1.1.1.1). Catalysed by alcohol dehydrogenase: fucO (M4I31_23085); S-(hydroxymethyl)glutathione dehydrogenase / alcohol dehydrogenase: M4I31_11245; acetaldehyde dehydrogenase / alcohol dehydrogenase: adhE (M4I31_10555); alcohol dehydrogenase: yiaY (M4I31_00760), fucO (M4I31_23085).
* (2-Naphthyl)methanol => 2-Naphthaldehyde. (2-Naphthyl)methanol + NAD+ <=> 2-Naphthaldehyde + NADH + H+ (R06927, EC 1.1.1.1). Catalysed by alcohol dehydrogenase: fucO; S-(hydroxymethyl)glutathione dehydrogenase / alcohol dehydrogenase: M4I31_11245; acetaldehyde dehydrogenase / alcohol dehydrogenase: adhE; alcohol dehydrogenase: yiaY, fucO.

Name of this pathway: Naphthalene degradation - Citrobacter sp. XT1-2-2
KEGG pathway cix00626
Class: Metabolism > Xenobiotics biodegradation and metabolism
